1304.0 (lanl/friendlyNets): Starch and sucrose metabolism
Organism: Streptococcus salivarius
6 reactions and 5 genes.
The model file names no subsystems; reactions are grouped by the subsystem or pathway that their identifiers have in BiGG, VMH, KEGG or MetaCyc, so a group may be only a fragment of its pathway.

1. ATP:alpha-D-glucose-1-phosphate adenylyltransferase (rxn00695_c0), EC 2.7.7.27
   ATP + Glucose-1-phosphate -> ADPglucose + PPi  (cytosol)
   Genes: WP_038676480.1 and WP_002884710.1

2. Maltose:phosphate 1-beta-D-glucosyltransferase (rxn01132_c0), EC 2.4.1.8
   Phosphate + Maltose <-> beta-D-Glucose 1-phosphate + D-Glucose  (cytosol)
   Genes: WP_038676477.1

3. Amylomaltase (maltotetraose) (rxn08127_c0), EC 2.4.1.25, 2.4.1.8, 3.2.1.20
   Maltose + Maltotetraose <-> D-Glucose + Maltopentaose  (cytosol)
   Genes: WP_038676014.1

4. Amylomaltase (maltopentaose) (rxn08128_c0), EC 2.4.1.25, 2.4.1.8, 3.2.1.20
   Maltose + Maltopentaose <-> Maltohexaose + D-Glucose  (cytosol)
   Genes: WP_038676014.1

5. alpha,alpha-Trehalose-6-phosphate phosphoglucohydrolase (rxn00606_c0), EC 3.2.1.122, 3.2.1.93
   Trehalose 6-phosphate + H2O <-> D-glucose-6-phosphate + D-Glucose  (cytosol)
   Genes: WP_038676878.1

6. Amylomaltase (maltotriose) (rxn08126_c0), EC 2.4.1.25, 2.4.1.8, 3.2.1.20
   Amylotriose + Maltose <-> D-Glucose + Maltotetraose  (cytosol)
   Genes: WP_038676014.1